1-Acyl-sn-glycero-3-phosphoethanolamine (N-C16:0) metabolism (SMP0685272)

Organism: Alistipes shahii
Category: Metabolite Pathway / Metabolic
Propagated by homology from SMP0653487

Description:
The metabolism of 1-Acyl-sn-glycero-3-phosphoethanolamine compounds represents a tightly coordinated sequence of biosynthetic and degradative processes that connect lipid metabolism with central carbon pathways such as glycolysis. The pathway typically begins with the formation of glycerol 3-phosphate, generated through the NADPH-dependent reduction of dihydroxyacetone phosphate (DHAP) by glycerol-3-phosphate dehydrogenase, linking the lipid pathway to glycolytic intermediates. This glycerol 3-phosphate then serves as a foundational scaffold for phospholipid biosynthesis. In the first acylation step, glycerol-3-phosphate acyltransferase transfers an acyl group from a corresponding acyl-CoA (such as lauroyl-, myristoyl-, or palmitoyl-CoA) to the sn-1 position, producing a lysophosphatidic acid (LysoPA) species. A second acyl chain, typically unsaturated, is added at the sn-2 position by 1-acylglycerol-3-phosphate O-acyltransferase, forming a fully acylated phosphatidic acid (PA). This PA is then activated by CDP-diglyceride synthetase using cytidine triphosphate (CTP) to yield CDP-diacylglycerol (CDP-DG), a key intermediate in the biosynthesis of phospholipids. Through the action of phosphatidylserine synthase, L-serine is incorporated to form phosphatidylserine (PS), which is subsequently decarboxylated by phosphatidylserine decarboxylase to produce phosphatidylethanolamine (PE). This PE can then undergo N-acylation of its ethanolamine headgroup, catalyzed by phospholipase A1, which transfers an additional acyl group (often saturated) from an acyl-CoA to form 1-Acyl-sn-glycero-3-phosphoethanolamine (N-acyl-PE). At this point, the N-acyl-PE molecule may function as a membrane-associated signaling or structural lipid. However, it can also be routed back into central metabolism. Glycerophosphoryl diester phosphodiesterase hydrolyzes the compound to yield 1-acyl-sn-glycerol 3-phosphate, ethanolamine, and a proton. The liberated ethanolamine is further catabolized by ethanolamine ammonia-lyase, which converts it into acetaldehyde and ammonia. Acetaldehyde is then oxidized by acetaldehyde dehydrogenase in the presence of NAD⁺ and Coenzyme A to form acetyl-CoA, a core metabolic intermediate that feeds directly into the TCA cycle or glycolysis via the acetyl-CoA.